# Cardiolipin Biosynthesis CL(18:2(9Z,12Z)/20:4(5Z,8Z,11Z,14Z)/22:5(7Z,10Z,13Z,16Z,19Z)/20:3(11Z,14Z,17Z)) (SMP0658310)

Organism: Rattus norvegicus
Category: Metabolite Pathway / Metabolic

## Summary
Cardiolipin (CL) is an important component of the inner mitochondrial membrane where it constitutes about 20% of the total lipid composition. It is essential for the optimal function of numerous enzymes that are involved in mitochondrial energy metabolism (Wikipedia). Cardiolipin biosynthesis occurs mainly in the mitochondria, but there also exists an alternative synthesis route for CDP-diacylglycerol that takes place in the endoplasmic reticulum. This second route may supplement this pathway. All membrane-localized enzymes are coloured dark green in the image. First, dihydroxyacetone phosphate (or glycerone phosphate) from glycolysis is used by the cytosolic enzyme glycerol-3-phosphate dehydrogenase [NAD(+)] to synthesize sn-glycerol 3-phosphate. Second, the mitochondrial outer membrane enzyme glycerol-3-phosphate acyltransferase esterifies an acyl-group to the sn-1 position of sn-glycerol 3-phosphate to form 1-acyl-sn-glycerol 3-phosphate (lysophosphatidic acid or LPA). Third, the enzyme 1-acyl-sn-glycerol-3-phosphate acyltransferase converts LPA into phosphatidic acid (PA or 1,2-diacyl-sn-glycerol 3-phosphate) by esterifying an acyl-group to the sn-2 position of the glycerol backbone. PA is then transferred to the inner mitochondrial membrane to continue cardiolipin synthesis. Fourth, magnesium-dependent phosphatidate cytidylyltransferase catalyzes the conversion of PA into CDP-diacylglycerol. Fifth, CDP-diacylglycerol--glycerol-3-phosphate 3-phosphatidyltransferase synthesizes phosphatidylglycerophosphate (PGP). Sixth, phosphatidylglycerophosphatase and protein-tyrosine phosphatase dephosphorylates PGP to form phosphatidylglycerol (PG). Last, cardiolipin synthase catalyzes the synthesis of cardiolipin by transferring a phosphatidyl group from a second CDP-diacylglycerol to PG. It requires a divalent metal cation cofactor.

## References
PMID 15057822, PMID 22673903, PMID 15489334, PMID 15632090